Carnitine shuttle (endoplasmic reticular) in Homo sapiens (part 1 of 2)
Subsystem of ecModel (SysBioChalmers/EnzymeConstrained_humanModels), a genome-scale metabolic model of Homo sapiens. It holds 311 reactions and 7 genes.

1. HMR_2778
   L-carnitine [cytosol] + O-acetylcarnitine [endoplasmic reticulum] -> L-carnitine [endoplasmic reticulum] + O-acetylcarnitine [cytosol]
   Genes: SLC22A5

2. HMR_2825
   L-carnitine [endoplasmic reticulum] + L-oleoylcarnitine [cytosol] -> L-carnitine [cytosol] + L-oleoylcarnitine [endoplasmic reticulum]
   Genes: SLC22A5

3. HMR_2783
   L-carnitine [cytosol] + malonyl-carnitin [endoplasmic reticulum] -> L-carnitine [endoplasmic reticulum] + malonyl-carnitin [cytosol]
   Genes: SLC25A20 or SLC25A29

4. HMR_2829
   (9E)-octadecenoylcarnitine [cytosol] + L-carnitine [endoplasmic reticulum] -> (9E)-octadecenoylcarnitine [endoplasmic reticulum] + L-carnitine [cytosol]
   Genes: SLC22A5

5. (No1) (HMR_2830No1)
   (9E)-octadecenoylcarnitine [endoplasmic reticulum] + CoA [endoplasmic reticulum] + 7.215e-06 prot_P43155 [extracellular] -> (9E)-octadecenoyl-CoA [endoplasmic reticulum] + L-carnitine [endoplasmic reticulum]
   Genes: CRAT

6. HMR_2833
   (6Z,9Z)-octadecadienoylcarnitine [cytosol] + L-carnitine [endoplasmic reticulum] -> (6Z,9Z)-octadecadienoylcarnitine [endoplasmic reticulum] + L-carnitine [cytosol]
   Genes: SLC22A5

7. (No1) (HMR_2834No1)
   (6Z,9Z)-octadecadienoylcarnitine [endoplasmic reticulum] + CoA [endoplasmic reticulum] + 7.215e-06 prot_P43155 [extracellular] -> (6Z,9Z)-octadecadienoyl-CoA [endoplasmic reticulum] + L-carnitine [endoplasmic reticulum]
   Genes: CRAT

8. HMR_2845
   (8Z,11Z)-eicosadienoylcarnitine [cytosol] + L-carnitine [endoplasmic reticulum] -> (8Z,11Z)-eicosadienoylcarnitine [endoplasmic reticulum] + L-carnitine [cytosol]
   Genes: SLC22A5

9. (reversible) (HMR_2845_REV)
   (8Z,11Z)-eicosadienoylcarnitine [endoplasmic reticulum] + L-carnitine [cytosol] -> (8Z,11Z)-eicosadienoylcarnitine [cytosol] + L-carnitine [endoplasmic reticulum]
   Genes: SLC22A5

10. HMR_2847
   (5Z,8Z,11Z)-eicosatrienoylcarnitine [cytosol] + L-carnitine [endoplasmic reticulum] -> (5Z,8Z,11Z)-eicosatrienoylcarnitine [endoplasmic reticulum] + L-carnitine [cytosol]
   Genes: SLC22A5

11. (reversible) (HMR_2847_REV)
   (5Z,8Z,11Z)-eicosatrienoylcarnitine [endoplasmic reticulum] + L-carnitine [cytosol] -> (5Z,8Z,11Z)-eicosatrienoylcarnitine [cytosol] + L-carnitine [endoplasmic reticulum]
   Genes: SLC22A5

12. HMR 2861 (HMR_2861)
   (6Z,9Z,12Z,15Z)-octadecatetraenoylcarnitine [cytosol] + L-carnitine [endoplasmic reticulum] -> (6Z,9Z,12Z,15Z)-octadecatetraenoylcarnitine [endoplasmic reticulum] + L-carnitine [cytosol]
   Genes: SLC22A5

13. (reversible) (HMR_2861_REV)
   (6Z,9Z,12Z,15Z)-octadecatetraenoylcarnitine [endoplasmic reticulum] + L-carnitine [cytosol] -> (6Z,9Z,12Z,15Z)-octadecatetraenoylcarnitine [cytosol] + L-carnitine [endoplasmic reticulum]
   Genes: SLC22A5

14. HMR_2863
   (8Z,11Z,14Z,17Z)-eicosatetraenoylcarnitine [cytosol] + L-carnitine [endoplasmic reticulum] -> (8Z,11Z,14Z,17Z)-eicosatetraenoylcarnitine [endoplasmic reticulum] + L-carnitine [cytosol]
   Genes: SLC22A5

15. (reversible) (HMR_2863_REV)
   (8Z,11Z,14Z,17Z)-eicosatetraenoylcarnitine [endoplasmic reticulum] + L-carnitine [cytosol] -> (8Z,11Z,14Z,17Z)-eicosatetraenoylcarnitine [cytosol] + L-carnitine [endoplasmic reticulum]
   Genes: SLC22A5

16. HMR 2865 (HMR_2865)
   (5Z,8Z,11Z,14Z,17Z)-eicosapentaenoylcarnitine [cytosol] + L-carnitine [endoplasmic reticulum] -> (5Z,8Z,11Z,14Z,17Z)-eicosapentaenoylcarnitine [endoplasmic reticulum] + L-carnitine [cytosol]
   Genes: SLC22A5

17. (reversible) (HMR_2865_REV)
   (5Z,8Z,11Z,14Z,17Z)-eicosapentaenoylcarnitine [endoplasmic reticulum] + L-carnitine [cytosol] -> (5Z,8Z,11Z,14Z,17Z)-eicosapentaenoylcarnitine [cytosol] + L-carnitine [endoplasmic reticulum]
   Genes: SLC22A5

18. HMR_2867
   (7Z,10Z,13Z,16Z,19Z)-docosapentaenoylcarnitine [cytosol] + L-carnitine [endoplasmic reticulum] -> (7Z,10Z,13Z,16Z,19Z)-docosapentaenoylcarnitine [endoplasmic reticulum] + L-carnitine [cytosol]
   Genes: SLC22A5

19. (reversible) (HMR_2867_REV)
   (7Z,10Z,13Z,16Z,19Z)-docosapentaenoylcarnitine [endoplasmic reticulum] + L-carnitine [cytosol] -> (7Z,10Z,13Z,16Z,19Z)-docosapentaenoylcarnitine [cytosol] + L-carnitine [endoplasmic reticulum]
   Genes: SLC22A5

20. HMR_2871
   (11Z,14Z,17Z)-eicosatrienoylcarnitine [cytosol] + L-carnitine [endoplasmic reticulum] -> (11Z,14Z,17Z)-eicosatrienoylcarnitine [endoplasmic reticulum] + L-carnitine [cytosol]
   Genes: SLC22A5

21. (reversible) (HMR_2871_REV)
   (11Z,14Z,17Z)-eicosatrienoylcarnitine [endoplasmic reticulum] + L-carnitine [cytosol] -> (11Z,14Z,17Z)-eicosatrienoylcarnitine [cytosol] + L-carnitine [endoplasmic reticulum]
   Genes: SLC22A5

22. HMR_2873
   13,16,19-docosatrienoylcarnitine [cytosol] + L-carnitine [endoplasmic reticulum] -> 13,16,19-docosatrienoylcarnitine [endoplasmic reticulum] + L-carnitine [cytosol]
   Genes: SLC22A5

23. (reversible) (HMR_2873_REV)
   13,16,19-docosatrienoylcarnitine [endoplasmic reticulum] + L-carnitine [cytosol] -> 13,16,19-docosatrienoylcarnitine [cytosol] + L-carnitine [endoplasmic reticulum]
   Genes: SLC22A5

24. HMR_2875
   10,13,16,19-docosatetraenoylcarnitine [cytosol] + L-carnitine [endoplasmic reticulum] -> 10,13,16,19-docosatetraenoylcarnitine [endoplasmic reticulum] + L-carnitine [cytosol]
   Genes: SLC22A5

25. (reversible) (HMR_2875_REV)
   10,13,16,19-docosatetraenoylcarnitine [endoplasmic reticulum] + L-carnitine [cytosol] -> 10,13,16,19-docosatetraenoylcarnitine [cytosol] + L-carnitine [endoplasmic reticulum]
   Genes: SLC22A5

26. HMR_2878
   12,15,18,21-tetracosatetraenoylcarnitine [cytosol] + L-carnitine [endoplasmic reticulum] -> 12,15,18,21-tetracosatetraenoylcarnitine [endoplasmic reticulum] + L-carnitine [cytosol]
   Genes: SLC22A5

27. (reversible) (HMR_2878_REV)
   12,15,18,21-tetracosatetraenoylcarnitine [endoplasmic reticulum] + L-carnitine [cytosol] -> 12,15,18,21-tetracosatetraenoylcarnitine [cytosol] + L-carnitine [endoplasmic reticulum]
   Genes: SLC22A5

28. HMR_2898
   (4Z,7Z,10Z,13Z,16Z)-docosapentaenoylcarnitine [cytosol] + L-carnitine [endoplasmic reticulum] -> (4Z,7Z,10Z,13Z,16Z)-docosapentaenoylcarnitine [endoplasmic reticulum] + L-carnitine [cytosol]
   Genes: SLC22A5

29. (reversible) (HMR_2898_REV)
   (4Z,7Z,10Z,13Z,16Z)-docosapentaenoylcarnitine [endoplasmic reticulum] + L-carnitine [cytosol] -> (4Z,7Z,10Z,13Z,16Z)-docosapentaenoylcarnitine [cytosol] + L-carnitine [endoplasmic reticulum]
   Genes: SLC22A5

30. HMR_2902
   (13Z,16Z)-docosadienoylcarnitine [cytosol] + L-carnitine [endoplasmic reticulum] -> (13Z,16Z)-docosadienoylcarnitine [endoplasmic reticulum] + L-carnitine [cytosol]
   Genes: SLC22A5

31. (reversible) (HMR_2902_REV)
   (13Z,16Z)-docosadienoylcarnitine [endoplasmic reticulum] + L-carnitine [cytosol] -> (13Z,16Z)-docosadienoylcarnitine [cytosol] + L-carnitine [endoplasmic reticulum]
   Genes: SLC22A5

32. HMR_2904
   10,13,16-docosatrienoylcarnitine [cytosol] + L-carnitine [endoplasmic reticulum] -> 10,13,16-docosatrienoylcarnitine [endoplasmic reticulum] + L-carnitine [cytosol]
   Genes: SLC22A5

33. (reversible) (HMR_2904_REV)
   10,13,16-docosatrienoylcarnitine [endoplasmic reticulum] + L-carnitine [cytosol] -> 10,13,16-docosatrienoylcarnitine [cytosol] + L-carnitine [endoplasmic reticulum]
   Genes: SLC22A5

34. HMR_2913
   (15Z)-tetracosenoylcarnitine [cytosol] + L-carnitine [endoplasmic reticulum] -> (15Z)-tetracosenoylcarnitine [endoplasmic reticulum] + L-carnitine [cytosol]
   Genes: SLC22A5

35. (reversible) (HMR_2913_REV)
   (15Z)-tetracosenoylcarnitine [endoplasmic reticulum] + L-carnitine [cytosol] -> (15Z)-tetracosenoylcarnitine [cytosol] + L-carnitine [endoplasmic reticulum]
   Genes: SLC22A5

36. (reversible) (arm) (arm_HMR_2912_REV)
   (15Z)-tetracosenoylcarnitine + CoA -> pmet_HMR_2912_REV  (cytosol)
   Genes: CPT1A or CPT1C or CPT1B

37. (reversible) (No1) (HMR_2912_REVNo1)
   0.0057438 prot_P50416 [extracellular] + pmet_HMR_2912_REV [cytosol] -> (15Z)-tetracosenoyl-CoA [cytosol] + L-carnitine [cytosol]
   Genes: CPT1A

38. (arm) (arm_HMR_2912)
   (15Z)-tetracosenoyl-CoA + L-carnitine -> pmet_HMR_2912  (cytosol)
   Genes: CPT1A or CPT1C or CPT1B

39. (No1) (HMR_2912No1)
   0.0057438 prot_P50416 [extracellular] + pmet_HMR_2912 [cytosol] -> (15Z)-tetracosenoylcarnitine [cytosol] + CoA [cytosol]
   Genes: CPT1A

40. (No2) (HMR_2912No2)
   0.0057438 prot_Q8TCG5 [extracellular] + pmet_HMR_2912 [cytosol] -> (15Z)-tetracosenoylcarnitine [cytosol] + CoA [cytosol]
   Genes: CPT1C

41. (No3) (HMR_2912No3)
   0.0057438 prot_Q92523 [extracellular] + pmet_HMR_2912 [cytosol] -> (15Z)-tetracosenoylcarnitine [cytosol] + CoA [cytosol]
   Genes: CPT1B

42. HMR_2787
   dodecanoylcarnitine [endoplasmic reticulum] + L-carnitine [cytosol] -> dodecanoylcarnitine [cytosol] + L-carnitine [endoplasmic reticulum]
   Genes: SLC22A5

43. (reversible) (HMR_2787_REV)
   dodecanoylcarnitine [cytosol] + L-carnitine [endoplasmic reticulum] -> dodecanoylcarnitine [endoplasmic reticulum] + L-carnitine [cytosol]
   Genes: SLC22A5

44. (No1) (HMR_2788No1)
   CoA [endoplasmic reticulum] + dodecanoylcarnitine [endoplasmic reticulum] + 7.215e-06 prot_P43155 [extracellular] -> lauroyl-CoA [endoplasmic reticulum] + L-carnitine [endoplasmic reticulum]
   Genes: CRAT

45. (reversible) (No1) (HMR_2788_REVNo1)
   lauroyl-CoA [endoplasmic reticulum] + L-carnitine [endoplasmic reticulum] + 7.215e-06 prot_P43155 [extracellular] -> CoA [endoplasmic reticulum] + dodecanoylcarnitine [endoplasmic reticulum]
   Genes: CRAT

46. HMR_2922
   (9Z,12Z,15Z,18Z,21Z)-tetracosapentaenoylcarnitine [cytosol] + L-carnitine [endoplasmic reticulum] -> (9Z,12Z,15Z,18Z,21Z)-tetracosapentaenoylcarnitine [endoplasmic reticulum] + L-carnitine [cytosol]
   Genes: SLC22A5

47. (reversible) (HMR_2922_REV)
   (9Z,12Z,15Z,18Z,21Z)-tetracosapentaenoylcarnitine [endoplasmic reticulum] + L-carnitine [cytosol] -> (9Z,12Z,15Z,18Z,21Z)-tetracosapentaenoylcarnitine [cytosol] + L-carnitine [endoplasmic reticulum]
   Genes: SLC22A5

48. (reversible) (arm) (arm_HMR_2921_REV)
   (9Z,12Z,15Z,18Z,21Z)-tetracosapentaenoylcarnitine + CoA -> pmet_HMR_2921_REV  (cytosol)
   Genes: CPT1A or CPT1C or CPT1B

49. (reversible) (No1) (HMR_2921_REVNo1)
   0.0057438 prot_P50416 [extracellular] + pmet_HMR_2921_REV [cytosol] -> (9Z,12Z,15Z,18Z,21Z)-tetracosapentaenoyl-CoA [cytosol] + L-carnitine [cytosol]
   Genes: CPT1A

50. (arm) (arm_HMR_2921)
   (9Z,12Z,15Z,18Z,21Z)-tetracosapentaenoyl-CoA + L-carnitine -> pmet_HMR_2921  (cytosol)
   Genes: CPT1A or CPT1C or CPT1B

51. (No1) (HMR_2921No1)
   0.0057438 prot_P50416 [extracellular] + pmet_HMR_2921 [cytosol] -> (9Z,12Z,15Z,18Z,21Z)-tetracosapentaenoylcarnitine [cytosol] + CoA [cytosol]
   Genes: CPT1A

52. (No2) (HMR_2921No2)
   0.0057438 prot_Q8TCG5 [extracellular] + pmet_HMR_2921 [cytosol] -> (9Z,12Z,15Z,18Z,21Z)-tetracosapentaenoylcarnitine [cytosol] + CoA [cytosol]
   Genes: CPT1C

53. (No3) (HMR_2921No3)
   0.0057438 prot_Q92523 [extracellular] + pmet_HMR_2921 [cytosol] -> (9Z,12Z,15Z,18Z,21Z)-tetracosapentaenoylcarnitine [cytosol] + CoA [cytosol]
   Genes: CPT1B

54. HMR_2789
   L-carnitine [cytosol] + tridecanoylcarnitine [endoplasmic reticulum] -> L-carnitine [endoplasmic reticulum] + tridecanoylcarnitine [cytosol]
   Genes: SLC22A5

55. HMR_2925
   (9Z,12Z,15Z,18Z)-tetracosatetraenoylcarnitine [cytosol] + L-carnitine [endoplasmic reticulum] -> (9Z,12Z,15Z,18Z)-tetracosatetraenoylcarnitine [endoplasmic reticulum] + L-carnitine [cytosol]
   Genes: SLC22A5

56. (reversible) (HMR_2925_REV)
   (9Z,12Z,15Z,18Z)-tetracosatetraenoylcarnitine [endoplasmic reticulum] + L-carnitine [cytosol] -> (9Z,12Z,15Z,18Z)-tetracosatetraenoylcarnitine [cytosol] + L-carnitine [endoplasmic reticulum]
   Genes: SLC22A5

57. (reversible) (arm) (arm_HMR_2924_REV)
   (9Z,12Z,15Z,18Z)-tetracosatetraenoylcarnitine + CoA -> pmet_HMR_2924_REV  (cytosol)
   Genes: CPT1A or CPT1C or CPT1B

58. (reversible) (No1) (HMR_2924_REVNo1)
   0.0057438 prot_P50416 [extracellular] + pmet_HMR_2924_REV [cytosol] -> (9Z,12Z,15Z,18Z)-tetracosatetraenoyl-CoA [cytosol] + L-carnitine [cytosol]
   Genes: CPT1A

59. (arm) (arm_HMR_2924)
   (9Z,12Z,15Z,18Z)-tetracosatetraenoyl-CoA + L-carnitine -> pmet_HMR_2924  (cytosol)
   Genes: CPT1A or CPT1C or CPT1B

60. (No1) (HMR_2924No1)
   0.0057438 prot_P50416 [extracellular] + pmet_HMR_2924 [cytosol] -> (9Z,12Z,15Z,18Z)-tetracosatetraenoylcarnitine [cytosol] + CoA [cytosol]
   Genes: CPT1A

61. (No2) (HMR_2924No2)
   0.0057438 prot_Q8TCG5 [extracellular] + pmet_HMR_2924 [cytosol] -> (9Z,12Z,15Z,18Z)-tetracosatetraenoylcarnitine [cytosol] + CoA [cytosol]
   Genes: CPT1C

62. (No3) (HMR_2924No3)
   0.0057438 prot_Q92523 [extracellular] + pmet_HMR_2924 [cytosol] -> (9Z,12Z,15Z,18Z)-tetracosatetraenoylcarnitine [cytosol] + CoA [cytosol]
   Genes: CPT1B

63. HMR_2791
   L-carnitine [cytosol] + tetradecanoylcarnitine [endoplasmic reticulum] -> L-carnitine [endoplasmic reticulum] + tetradecanoylcarnitine [cytosol]
   Genes: SLC22A5

64. HMR_2928
   (6Z,9Z,12Z,15Z,18Z)-tetracosapentaenoylcarnitine [cytosol] + L-carnitine [endoplasmic reticulum] -> (6Z,9Z,12Z,15Z,18Z)-tetracosapentaenoylcarnitine [endoplasmic reticulum] + L-carnitine [cytosol]
   Genes: SLC22A5

65. (reversible) (HMR_2928_REV)
   (6Z,9Z,12Z,15Z,18Z)-tetracosapentaenoylcarnitine [endoplasmic reticulum] + L-carnitine [cytosol] -> (6Z,9Z,12Z,15Z,18Z)-tetracosapentaenoylcarnitine [cytosol] + L-carnitine [endoplasmic reticulum]
   Genes: SLC22A5

66. (reversible) (arm) (arm_HMR_2927_REV)
   (6Z,9Z,12Z,15Z,18Z)-tetracosapentaenoylcarnitine + CoA -> pmet_HMR_2927_REV  (cytosol)
   Genes: CPT1A or CPT1C or CPT1B

67. (reversible) (No1) (HMR_2927_REVNo1)
   0.0057438 prot_P50416 [extracellular] + pmet_HMR_2927_REV [cytosol] -> (6Z,9Z,12Z,15Z,18Z)-tetracosapentaenoyl-CoA [cytosol] + L-carnitine [cytosol]
   Genes: CPT1A

68. (arm) (arm_HMR_2927)
   (6Z,9Z,12Z,15Z,18Z)-tetracosapentaenoyl-CoA + L-carnitine -> pmet_HMR_2927  (cytosol)
   Genes: CPT1A or CPT1C or CPT1B

69. (No1) (HMR_2927No1)
   0.0057438 prot_P50416 [extracellular] + pmet_HMR_2927 [cytosol] -> (6Z,9Z,12Z,15Z,18Z)-tetracosapentaenoylcarnitine [cytosol] + CoA [cytosol]
   Genes: CPT1A

70. (No2) (HMR_2927No2)
   0.0057438 prot_Q8TCG5 [extracellular] + pmet_HMR_2927 [cytosol] -> (6Z,9Z,12Z,15Z,18Z)-tetracosapentaenoylcarnitine [cytosol] + CoA [cytosol]
   Genes: CPT1C

71. (No3) (HMR_2927No3)
   0.0057438 prot_Q92523 [extracellular] + pmet_HMR_2927 [cytosol] -> (6Z,9Z,12Z,15Z,18Z)-tetracosapentaenoylcarnitine [cytosol] + CoA [cytosol]
   Genes: CPT1B

72. HMR_2793
   L-carnitine [cytosol] + tetradecenoylcarnitine(5) [endoplasmic reticulum] -> L-carnitine [endoplasmic reticulum] + tetradecenoylcarnitine(5) [cytosol]
   Genes: SLC22A5

73. HMR_2931
   (6Z,9Z,12Z,15Z,18Z,21Z)-tetracosahexaenoylcarnitine [cytosol] + L-carnitine [endoplasmic reticulum] -> (6Z,9Z,12Z,15Z,18Z,21Z)-tetracosahexaenoylcarnitine [endoplasmic reticulum] + L-carnitine [cytosol]
   Genes: SLC22A5

74. (reversible) (HMR_2931_REV)
   (6Z,9Z,12Z,15Z,18Z,21Z)-tetracosahexaenoylcarnitine [endoplasmic reticulum] + L-carnitine [cytosol] -> (6Z,9Z,12Z,15Z,18Z,21Z)-tetracosahexaenoylcarnitine [cytosol] + L-carnitine [endoplasmic reticulum]
   Genes: SLC22A5

75. (reversible) (arm) (arm_HMR_2930_REV)
   (6Z,9Z,12Z,15Z,18Z,21Z)-tetracosahexaenoylcarnitine + CoA -> pmet_HMR_2930_REV  (cytosol)
   Genes: CPT1A or CPT1C or CPT1B

76. (reversible) (No1) (HMR_2930_REVNo1)
   0.0057438 prot_P50416 [extracellular] + pmet_HMR_2930_REV [cytosol] -> (6Z,9Z,12Z,15Z,18Z,21Z)-tetracosahexaenoyl-CoA [cytosol] + L-carnitine [cytosol]
   Genes: CPT1A

77. (arm) (arm_HMR_2930)
   (6Z,9Z,12Z,15Z,18Z,21Z)-tetracosahexaenoyl-CoA + L-carnitine -> pmet_HMR_2930  (cytosol)
   Genes: CPT1A or CPT1C or CPT1B

78. (No1) (HMR_2930No1)
   0.0057438 prot_P50416 [extracellular] + pmet_HMR_2930 [cytosol] -> (6Z,9Z,12Z,15Z,18Z,21Z)-tetracosahexaenoylcarnitine [cytosol] + CoA [cytosol]
   Genes: CPT1A

79. (No2) (HMR_2930No2)
   0.0057438 prot_Q8TCG5 [extracellular] + pmet_HMR_2930 [cytosol] -> (6Z,9Z,12Z,15Z,18Z,21Z)-tetracosahexaenoylcarnitine [cytosol] + CoA [cytosol]
   Genes: CPT1C

80. (No3) (HMR_2930No3)
   0.0057438 prot_Q92523 [extracellular] + pmet_HMR_2930 [cytosol] -> (6Z,9Z,12Z,15Z,18Z,21Z)-tetracosahexaenoylcarnitine [cytosol] + CoA [cytosol]
   Genes: CPT1B

81. HMR_2795
   L-carnitine [cytosol] + tetradecenoylcarnitine(7) [endoplasmic reticulum] -> L-carnitine [endoplasmic reticulum] + tetradecenoylcarnitine(7) [cytosol]
   Genes: SLC22A5

82. (reversible) (HMR_2778_REV)
   L-carnitine [endoplasmic reticulum] + O-acetylcarnitine [cytosol] -> L-carnitine [cytosol] + O-acetylcarnitine [endoplasmic reticulum]
   Genes: SLC22A5

83. HMR_2797
   L-carnitine [cytosol] + tetradecenoylcarnitine(9) [endoplasmic reticulum] -> L-carnitine [endoplasmic reticulum] + tetradecenoylcarnitine(9) [cytosol]
   Genes: SLC22A5

84. (reversible) (HMR_2783_REV)
   L-carnitine [endoplasmic reticulum] + malonyl-carnitin [cytosol] -> L-carnitine [cytosol] + malonyl-carnitin [endoplasmic reticulum]
   Genes: SLC25A20 or SLC25A29

85. HMR_2799
   L-carnitine [cytosol] + pentadecanoylcarnitine [endoplasmic reticulum] -> L-carnitine [endoplasmic reticulum] + pentadecanoylcarnitine [cytosol]
   Genes: SLC22A5

86. (reversible) (HMR_2789_REV)
   L-carnitine [endoplasmic reticulum] + tridecanoylcarnitine [cytosol] -> L-carnitine [cytosol] + tridecanoylcarnitine [endoplasmic reticulum]
   Genes: SLC22A5

87. HMR_2801
   L-carnitine [cytosol] + L-palmitoylcarnitine [endoplasmic reticulum] -> L-carnitine [endoplasmic reticulum] + L-palmitoylcarnitine [cytosol]
   Genes: SLC22A5

88. (reversible) (HMR_2791_REV)
   L-carnitine [endoplasmic reticulum] + tetradecanoylcarnitine [cytosol] -> L-carnitine [cytosol] + tetradecanoylcarnitine [endoplasmic reticulum]
   Genes: SLC22A5

89. HMR_2805
   hexadecenoylcarnitine(9) [endoplasmic reticulum] + L-carnitine [cytosol] -> hexadecenoylcarnitine(9) [cytosol] + L-carnitine [endoplasmic reticulum]
   Genes: SLC22A5

90. (reversible) (HMR_2805_REV)
   hexadecenoylcarnitine(9) [cytosol] + L-carnitine [endoplasmic reticulum] -> hexadecenoylcarnitine(9) [endoplasmic reticulum] + L-carnitine [cytosol]
   Genes: SLC22A5

91. (reversible) (No1) (HMR_2806_REVNo1)
   CoA [endoplasmic reticulum] + hexadecenoylcarnitine(9) [endoplasmic reticulum] + 7.215e-06 prot_P43155 [extracellular] -> 7-hexadecenoyl-CoA [endoplasmic reticulum] + L-carnitine [endoplasmic reticulum]
   Genes: CRAT

92. (No1) (HMR_2806No1)
   7-hexadecenoyl-CoA [endoplasmic reticulum] + L-carnitine [endoplasmic reticulum] + 7.215e-06 prot_P43155 [extracellular] -> CoA [endoplasmic reticulum] + hexadecenoylcarnitine(9) [endoplasmic reticulum]
   Genes: CRAT

93. (reversible) (HMR_2793_REV)
   L-carnitine [endoplasmic reticulum] + tetradecenoylcarnitine(5) [cytosol] -> L-carnitine [cytosol] + tetradecenoylcarnitine(5) [endoplasmic reticulum]
   Genes: SLC22A5

94. HMR_2807
   L-carnitine [cytosol] + palmitoleoyl-carnitine [endoplasmic reticulum] -> L-carnitine [endoplasmic reticulum] + palmitoleoyl-carnitine [cytosol]
   Genes: SLC22A5

95. (reversible) (HMR_2795_REV)
   L-carnitine [endoplasmic reticulum] + tetradecenoylcarnitine(7) [cytosol] -> L-carnitine [cytosol] + tetradecenoylcarnitine(7) [endoplasmic reticulum]
   Genes: SLC22A5

96. HMR_2811
   heptadecanoylcarnitine [endoplasmic reticulum] + L-carnitine [cytosol] -> heptadecanoylcarnitine [cytosol] + L-carnitine [endoplasmic reticulum]
   Genes: SLC22A5

97. (reversible) (HMR_2811_REV)
   heptadecanoylcarnitine [cytosol] + L-carnitine [endoplasmic reticulum] -> heptadecanoylcarnitine [endoplasmic reticulum] + L-carnitine [cytosol]
   Genes: SLC22A5

98. (No1) (HMR_2812No1)
   CoA [endoplasmic reticulum] + heptadecanoylcarnitine [endoplasmic reticulum] + 7.215e-06 prot_P43155 [extracellular] -> heptadecanoyl-CoA [endoplasmic reticulum] + L-carnitine [endoplasmic reticulum]
   Genes: CRAT

99. (reversible) (No1) (HMR_2812_REVNo1)
   heptadecanoyl-CoA [endoplasmic reticulum] + L-carnitine [endoplasmic reticulum] + 7.215e-06 prot_P43155 [extracellular] -> CoA [endoplasmic reticulum] + heptadecanoylcarnitine [endoplasmic reticulum]
   Genes: CRAT

100. (reversible) (HMR_2797_REV)
   L-carnitine [endoplasmic reticulum] + tetradecenoylcarnitine(9) [cytosol] -> L-carnitine [cytosol] + tetradecenoylcarnitine(9) [endoplasmic reticulum]
   Genes: SLC22A5

101. HMR_2813
   heptadecenoylcarnitine(7) [endoplasmic reticulum] + L-carnitine [cytosol] -> heptadecenoylcarnitine(7) [cytosol] + L-carnitine [endoplasmic reticulum]
   Genes: SLC22A5

102. (reversible) (HMR_2813_REV)
   heptadecenoylcarnitine(7) [cytosol] + L-carnitine [endoplasmic reticulum] -> heptadecenoylcarnitine(7) [endoplasmic reticulum] + L-carnitine [cytosol]
   Genes: SLC22A5

103. (reversible) (No1) (HMR_2814_REVNo1)
   CoA [endoplasmic reticulum] + heptadecenoylcarnitine(7) [endoplasmic reticulum] + 7.215e-06 prot_P43155 [extracellular] -> (10Z)-heptadecenoyl-CoA [endoplasmic reticulum] + L-carnitine [endoplasmic reticulum]
   Genes: CRAT

104. (No1) (HMR_2814No1)
   (10Z)-heptadecenoyl-CoA [endoplasmic reticulum] + L-carnitine [endoplasmic reticulum] + 7.215e-06 prot_P43155 [extracellular] -> CoA [endoplasmic reticulum] + heptadecenoylcarnitine(7) [endoplasmic reticulum]
   Genes: CRAT

105. (reversible) (HMR_2799_REV)
   L-carnitine [endoplasmic reticulum] + pentadecanoylcarnitine [cytosol] -> L-carnitine [cytosol] + pentadecanoylcarnitine [endoplasmic reticulum]
   Genes: SLC22A5

106. HMR_2815
   heptadecenoylcarnitine(8) [endoplasmic reticulum] + L-carnitine [cytosol] -> heptadecenoylcarnitine(8) [cytosol] + L-carnitine [endoplasmic reticulum]
   Genes: SLC22A5

107. (reversible) (HMR_2815_REV)
   heptadecenoylcarnitine(8) [cytosol] + L-carnitine [endoplasmic reticulum] -> heptadecenoylcarnitine(8) [endoplasmic reticulum] + L-carnitine [cytosol]
   Genes: SLC22A5

108. (reversible) (No1) (HMR_2816_REVNo1)
   CoA [endoplasmic reticulum] + heptadecenoylcarnitine(8) [endoplasmic reticulum] + 7.215e-06 prot_P43155 [extracellular] -> 9-heptadecenoyl-CoA [endoplasmic reticulum] + L-carnitine [endoplasmic reticulum]
   Genes: CRAT

109. (No1) (HMR_2816No1)
   9-heptadecenoyl-CoA [endoplasmic reticulum] + L-carnitine [endoplasmic reticulum] + 7.215e-06 prot_P43155 [extracellular] -> CoA [endoplasmic reticulum] + heptadecenoylcarnitine(8) [endoplasmic reticulum]
   Genes: CRAT

110. (reversible) (HMR_2801_REV)
   L-carnitine [endoplasmic reticulum] + L-palmitoylcarnitine [cytosol] -> L-carnitine [cytosol] + L-palmitoylcarnitine [endoplasmic reticulum]
   Genes: SLC22A5

111. HMR 2817 (HMR_2817)
   L-carnitine [cytosol] + stearoylcarnitine [endoplasmic reticulum] -> L-carnitine [endoplasmic reticulum] + stearoylcarnitine [cytosol]
   Genes: SLC22A5

112. (reversible) (HMR_2807_REV)
   L-carnitine [endoplasmic reticulum] + palmitoleoyl-carnitine [cytosol] -> L-carnitine [cytosol] + palmitoleoyl-carnitine [endoplasmic reticulum]
   Genes: SLC22A5

113. HMR 2821 (HMR_2821)
   L-carnitine [cytosol] + octadecenoylcarnitine(5) [endoplasmic reticulum] -> L-carnitine [endoplasmic reticulum] + octadecenoylcarnitine(5) [cytosol]
   Genes: SLC22A5

114. (reversible) (HMR_2817_REV)
   L-carnitine [endoplasmic reticulum] + stearoylcarnitine [cytosol] -> L-carnitine [cytosol] + stearoylcarnitine [endoplasmic reticulum]
   Genes: SLC22A5

115. HMR_2823
   L-carnitine [cytosol] + octadecenoylcarnitine(7) [endoplasmic reticulum] -> L-carnitine [endoplasmic reticulum] + octadecenoylcarnitine(7) [cytosol]
   Genes: SLC22A5

116. (reversible) (HMR_2821_REV)
   L-carnitine [endoplasmic reticulum] + octadecenoylcarnitine(5) [cytosol] -> L-carnitine [cytosol] + octadecenoylcarnitine(5) [endoplasmic reticulum]
   Genes: SLC22A5

117. HMR_2831
   L-carnitine [cytosol] + octadecenoylcarnitine(11) [endoplasmic reticulum] -> L-carnitine [endoplasmic reticulum] + octadecenoylcarnitine(11) [cytosol]
   Genes: SLC22A5

118. (reversible) (HMR_2823_REV)
   L-carnitine [endoplasmic reticulum] + octadecenoylcarnitine(7) [cytosol] -> L-carnitine [cytosol] + octadecenoylcarnitine(7) [endoplasmic reticulum]
   Genes: SLC22A5

119. HMR_2835
   L-carnitine [cytosol] + nonadecanoylcarnitine [endoplasmic reticulum] -> L-carnitine [endoplasmic reticulum] + nonadecanoylcarnitine [cytosol]
   Genes: SLC22A5

120. (reversible) (HMR_2831_REV)
   L-carnitine [endoplasmic reticulum] + octadecenoylcarnitine(11) [cytosol] -> L-carnitine [cytosol] + octadecenoylcarnitine(11) [endoplasmic reticulum]
   Genes: SLC22A5

121. HMR_2837
   eicosanoylcarnitine [endoplasmic reticulum] + L-carnitine [cytosol] -> eicosanoylcarnitine [cytosol] + L-carnitine [endoplasmic reticulum]
   Genes: SLC22A5

122. (reversible) (HMR_2837_REV)
   eicosanoylcarnitine [cytosol] + L-carnitine [endoplasmic reticulum] -> eicosanoylcarnitine [endoplasmic reticulum] + L-carnitine [cytosol]
   Genes: SLC22A5

123. (No1) (HMR_2838No1)
   CoA [endoplasmic reticulum] + eicosanoylcarnitine [endoplasmic reticulum] + 7.215e-06 prot_P43155 [extracellular] -> eicosanoyl-CoA [endoplasmic reticulum] + L-carnitine [endoplasmic reticulum]
   Genes: CRAT

124. (reversible) (No1) (HMR_2838_REVNo1)
   eicosanoyl-CoA [endoplasmic reticulum] + L-carnitine [endoplasmic reticulum] + 7.215e-06 prot_P43155 [extracellular] -> CoA [endoplasmic reticulum] + eicosanoylcarnitine [endoplasmic reticulum]
   Genes: CRAT

125. (reversible) (HMR_2835_REV)
   L-carnitine [endoplasmic reticulum] + nonadecanoylcarnitine [cytosol] -> L-carnitine [cytosol] + nonadecanoylcarnitine [endoplasmic reticulum]
   Genes: SLC22A5

126. HMR_2839
   eicosenoylcarnitine(9) [endoplasmic reticulum] + L-carnitine [cytosol] -> eicosenoylcarnitine(9) [cytosol] + L-carnitine [endoplasmic reticulum]
   Genes: SLC22A5

127. (reversible) (HMR_2839_REV)
   eicosenoylcarnitine(9) [cytosol] + L-carnitine [endoplasmic reticulum] -> eicosenoylcarnitine(9) [endoplasmic reticulum] + L-carnitine [cytosol]
   Genes: SLC22A5

128. (reversible) (No1) (HMR_2840_REVNo1)
   CoA [endoplasmic reticulum] + eicosenoylcarnitine(9) [endoplasmic reticulum] + 7.215e-06 prot_P43155 [extracellular] -> (11Z)-eicosenoyl-CoA [endoplasmic reticulum] + L-carnitine [endoplasmic reticulum]
   Genes: CRAT

129. (No1) (HMR_2840No1)
   (11Z)-eicosenoyl-CoA [endoplasmic reticulum] + L-carnitine [endoplasmic reticulum] + 7.215e-06 prot_P43155 [extracellular] -> CoA [endoplasmic reticulum] + eicosenoylcarnitine(9) [endoplasmic reticulum]
   Genes: CRAT

130. (reversible) (HMR_2841_REV)
   eicosenoylcarnitine(11) [cytosol] + L-carnitine [endoplasmic reticulum] -> eicosenoylcarnitine(11) [endoplasmic reticulum] + L-carnitine [cytosol]
   Genes: SLC22A5

131. HMR_2841
   eicosenoylcarnitine(11) [endoplasmic reticulum] + L-carnitine [cytosol] -> eicosenoylcarnitine(11) [cytosol] + L-carnitine [endoplasmic reticulum]
   Genes: SLC22A5

132. (reversible) (HMR_2843_REV)
   eicosenoylcarnitine(7) [cytosol] + L-carnitine [endoplasmic reticulum] -> eicosenoylcarnitine(7) [endoplasmic reticulum] + L-carnitine [cytosol]
   Genes: SLC22A5

133. HMR_2843
   eicosenoylcarnitine(7) [endoplasmic reticulum] + L-carnitine [cytosol] -> eicosenoylcarnitine(7) [cytosol] + L-carnitine [endoplasmic reticulum]
   Genes: SLC22A5

134. (reversible) (HMR_2849_REV)
   heneicosanoylcarnitine [cytosol] + L-carnitine [endoplasmic reticulum] -> heneicosanoylcarnitine [endoplasmic reticulum] + L-carnitine [cytosol]
   Genes: SLC22A5

135. HMR_2849
   heneicosanoylcarnitine [endoplasmic reticulum] + L-carnitine [cytosol] -> heneicosanoylcarnitine [cytosol] + L-carnitine [endoplasmic reticulum]
   Genes: SLC22A5

136. (reversible) (HMR_2851_REV)
   docosanoylcarnitine [cytosol] + L-carnitine [endoplasmic reticulum] -> docosanoylcarnitine [endoplasmic reticulum] + L-carnitine [cytosol]
   Genes: SLC22A5

137. HMR 2851 (HMR_2851)
   docosanoylcarnitine [endoplasmic reticulum] + L-carnitine [cytosol] -> docosanoylcarnitine [cytosol] + L-carnitine [endoplasmic reticulum]
   Genes: SLC22A5

138. (reversible) (HMR_2853_REV)
   docosenoylcarnitine [cytosol] + L-carnitine [endoplasmic reticulum] -> docosenoylcarnitine [endoplasmic reticulum] + L-carnitine [cytosol]
   Genes: SLC22A5

139. HMR_2853
   docosenoylcarnitine [endoplasmic reticulum] + L-carnitine [cytosol] -> docosenoylcarnitine [cytosol] + L-carnitine [endoplasmic reticulum]
   Genes: SLC22A5

140. (reversible) (HMR_2855_REV)
   docosenoylcarnitine(11) [cytosol] + L-carnitine [endoplasmic reticulum] -> docosenoylcarnitine(11) [endoplasmic reticulum] + L-carnitine [cytosol]
   Genes: SLC22A5

141. HMR_2855
   docosenoylcarnitine(11) [endoplasmic reticulum] + L-carnitine [cytosol] -> docosenoylcarnitine(11) [cytosol] + L-carnitine [endoplasmic reticulum]
   Genes: SLC22A5

142. (reversible) (HMR_2857_REV)
   L-carnitine [endoplasmic reticulum] + octadecatrienoylcarnitine [cytosol] -> L-carnitine [cytosol] + octadecatrienoylcarnitine [endoplasmic reticulum]
   Genes: SLC22A5

143. HMR 2857 (HMR_2857)
   L-carnitine [cytosol] + octadecatrienoylcarnitine [endoplasmic reticulum] -> L-carnitine [endoplasmic reticulum] + octadecatrienoylcarnitine [cytosol]
   Genes: SLC22A5

144. (reversible) (HMR_2869_REV)
   docosahexaenoylcarnitine [cytosol] + L-carnitine [endoplasmic reticulum] -> docosahexaenoylcarnitine [endoplasmic reticulum] + L-carnitine [cytosol]
   Genes: SLC22A5

145. HMR_2869
   docosahexaenoylcarnitine [endoplasmic reticulum] + L-carnitine [cytosol] -> docosahexaenoylcarnitine [cytosol] + L-carnitine [endoplasmic reticulum]
   Genes: SLC22A5

146. (reversible) (HMR_2880_REV)
   L-carnitine [endoplasmic reticulum] + linoleic-carnitine [cytosol] -> L-carnitine [cytosol] + linoleic-carnitine [endoplasmic reticulum]
   Genes: SLC22A5

147. HMR_2880
   L-carnitine [cytosol] + linoleic-carnitine [endoplasmic reticulum] -> L-carnitine [endoplasmic reticulum] + linoleic-carnitine [cytosol]
   Genes: SLC22A5

148. (reversible) (HMR_2884_REV)
   gamma-linolenoylcarnitine [cytosol] + L-carnitine [endoplasmic reticulum] -> gamma-linolenoylcarnitine [endoplasmic reticulum] + L-carnitine [cytosol]
   Genes: SLC22A5

149. HMR 2884 (HMR_2884)
   gamma-linolenoylcarnitine [endoplasmic reticulum] + L-carnitine [cytosol] -> gamma-linolenoylcarnitine [cytosol] + L-carnitine [endoplasmic reticulum]
   Genes: SLC22A5

150. (reversible) (HMR_2888_REV)
   eicosatrienoylcarnitine [cytosol] + L-carnitine [endoplasmic reticulum] -> eicosatrienoylcarnitine [endoplasmic reticulum] + L-carnitine [cytosol]
   Genes: SLC22A5

151. HMR 2888 (HMR_2888)
   eicosatrienoylcarnitine [endoplasmic reticulum] + L-carnitine [cytosol] -> eicosatrienoylcarnitine [cytosol] + L-carnitine [endoplasmic reticulum]
   Genes: SLC22A5

152. (reversible) (HMR_2892_REV)
   arachidonyl-carnitine [cytosol] + L-carnitine [endoplasmic reticulum] -> arachidonyl-carnitine [endoplasmic reticulum] + L-carnitine [cytosol]
   Genes: SLC22A5

153. HMR_2892
   arachidonyl-carnitine [endoplasmic reticulum] + L-carnitine [cytosol] -> arachidonyl-carnitine [cytosol] + L-carnitine [endoplasmic reticulum]
   Genes: SLC22A5

154. (reversible) (HMR_2896_REV)
   L-carnitine [endoplasmic reticulum] + ocosatetraenoylcarnitine [cytosol] -> L-carnitine [cytosol] + ocosatetraenoylcarnitine [endoplasmic reticulum]
   Genes: SLC22A5

155. HMR_2896
   L-carnitine [cytosol] + ocosatetraenoylcarnitine [endoplasmic reticulum] -> L-carnitine [endoplasmic reticulum] + ocosatetraenoylcarnitine [cytosol]
   Genes: SLC22A5

156. (reversible) (HMR_2900_REV)
   eicosadienoylcarnitine [cytosol] + L-carnitine [endoplasmic reticulum] -> eicosadienoylcarnitine [endoplasmic reticulum] + L-carnitine [cytosol]
   Genes: SLC22A5

157. HMR_2900
   eicosadienoylcarnitine [endoplasmic reticulum] + L-carnitine [cytosol] -> eicosadienoylcarnitine [cytosol] + L-carnitine [endoplasmic reticulum]
   Genes: SLC22A5

158. (reversible) (HMR_2907_REV)
   L-carnitine [endoplasmic reticulum] + tricosanoylcarnitine [cytosol] -> L-carnitine [cytosol] + tricosanoylcarnitine [endoplasmic reticulum]
   Genes: SLC22A5

159. HMR_2907
   L-carnitine [cytosol] + tricosanoylcarnitine [endoplasmic reticulum] -> L-carnitine [endoplasmic reticulum] + tricosanoylcarnitine [cytosol]
   Genes: SLC22A5

160. (reversible) (HMR_2910_REV)
   L-carnitine [endoplasmic reticulum] + tetracosanoylcarnitine [cytosol] -> L-carnitine [cytosol] + tetracosanoylcarnitine [endoplasmic reticulum]
   Genes: SLC22A5

161. HMR_2910
   L-carnitine [cytosol] + tetracosanoylcarnitine [endoplasmic reticulum] -> L-carnitine [endoplasmic reticulum] + tetracosanoylcarnitine [cytosol]
   Genes: SLC22A5

162. (reversible) (HMR_2916_REV)
   hexacosanoylcarnitine [cytosol] + L-carnitine [endoplasmic reticulum] -> hexacosanoylcarnitine [endoplasmic reticulum] + L-carnitine [cytosol]
   Genes: SLC22A5

163. HMR_2916
   hexacosanoylcarnitine [endoplasmic reticulum] + L-carnitine [cytosol] -> hexacosanoylcarnitine [cytosol] + L-carnitine [endoplasmic reticulum]
   Genes: SLC22A5

164. (arm) (arm_HMR_2915)
   CoA + hexacosanoylcarnitine -> pmet_HMR_2915  (cytosol)
   Genes: CPT1A or CPT1C or CPT1B

165. (No1) (HMR_2915No1)
   0.0057438 prot_P50416 [extracellular] + pmet_HMR_2915 [cytosol] -> hexacosanoyl-CoA [cytosol] + L-carnitine [cytosol]
   Genes: CPT1A

166. (reversible) (arm) (arm_HMR_2915_REV)
   hexacosanoyl-CoA + L-carnitine -> pmet_HMR_2915_REV  (cytosol)
   Genes: CPT1A or CPT1C or CPT1B

167. (reversible) (No1) (HMR_2915_REVNo1)
   0.0057438 prot_P50416 [extracellular] + pmet_HMR_2915_REV [cytosol] -> CoA [cytosol] + hexacosanoylcarnitine [cytosol]
   Genes: CPT1A

168. (reversible) (No2) (HMR_2915_REVNo2)
   0.0057438 prot_Q8TCG5 [extracellular] + pmet_HMR_2915_REV [cytosol] -> CoA [cytosol] + hexacosanoylcarnitine [cytosol]
   Genes: CPT1C

169. (reversible) (No3) (HMR_2915_REVNo3)
   0.0057438 prot_Q92523 [extracellular] + pmet_HMR_2915_REV [cytosol] -> CoA [cytosol] + hexacosanoylcarnitine [cytosol]
   Genes: CPT1B

170. HMR_2919
   hexacosenoylcarnitine [endoplasmic reticulum] + L-carnitine [cytosol] -> hexacosenoylcarnitine [cytosol] + L-carnitine [endoplasmic reticulum]
   Genes: SLC22A5

171. (reversible) (HMR_2919_REV)
   hexacosenoylcarnitine [cytosol] + L-carnitine [endoplasmic reticulum] -> hexacosenoylcarnitine [endoplasmic reticulum] + L-carnitine [cytosol]
   Genes: SLC22A5